856.21 (emmamglass/Bacterial_Pathogens_GENRE_Database): Porphyrin and chlorophyll metabolism
Organism: Fusobacterium varium
47 reactions and 64 genes.
The model file names no subsystems; reactions are grouped by the subsystem or pathway that their identifiers have in BiGG, VMH, KEGG or MetaCyc, so a group may be only a fragment of its pathway.
Identifiers like mew:MSWAN_1777 are KEGG genes, often of other species, which seem to stand in for this genome's matching genes.

1. rxn11665
   Mg-Protoporphyrin IX 13-monomethyl ester + H2O + A <-> 13(1)-Hydroxy-Mg-protoporphyrin IX 13-monomethyl ester + AH2  (cytosol)
   Genes: mew:MSWAN_1777 or mxa:MXAN_4597 or apak:AP3564_11610 or marf:CJ739_369 or mete:tca_00305 or glo:Glov_3057

2. rxn11666
   13(1)-Hydroxy-Mg-protoporphyrin IX 13-monomethyl ester + A <-> 13(1)-Oxo-Mg-protoporphyrin IX 13-monomethyl ester + AH2  (cytosol)
   Genes: mew:MSWAN_1777 or mxa:MXAN_4597 or apak:AP3564_11610 or marf:CJ739_369 or mete:tca_00305 or glo:Glov_3057

3. rxn11667
   13(1)-Oxo-Mg-protoporphyrin IX 13-monomethyl ester + A <-> Divinylprotochlorophyllide + AH2  (cytosol)
   Genes: mew:MSWAN_1777 or mxa:MXAN_4597 or apak:AP3564_11610 or marf:CJ739_369 or mete:tca_00305 or glo:Glov_3057

4. ATP:cobinamide Cobeta-adenosyltransferase, EC 2.5.1.17
   Cobinamide + ATP <-> Triphosphate + Adenosyl cobinamide  (cytosol)
   Genes: afw:Anae109_3587 or tto:Thethe_02117 or ful:C4N20_11695 or tsc:TSC_c24750

5. ATP:cob(I)yrinic acid-a,c-diamide Cobeta-adenosyltransferase, EC 2.5.1.17
   Cob(I)yrinate diamide + ATP <-> Adenosyl cobyrinate diamide + Triphosphate  (cytosol)
   Genes: afw:Anae109_3587 or tto:Thethe_02117 or ful:C4N20_11695 or tsc:TSC_c24750

6. Atp:Cob(I)Alamin Co-Beta-Adenosyltransferase, EC 2.5.1.17
   Cbl + ATP <-> Calomide + Triphosphate  (cytosol)
   Genes: afw:Anae109_3587 or fva:FV113G1_32200 or tto:Thethe_02117 or ful:C4N20_11695 or tsc:TSC_c24750

7. Cobs, EC 2.7.8.26
   Adenosylcobinamide-GDP + alpha-Ribazole <-> H+ + GMP + Calomide  (cytosol)
   Genes: fva:FV113G1_09750

8. adenosylcobyric acid synthase (glutamine-hydrolysing), EC 6.3.5.10
   Adenosyl cobyrinate diamide + 4 H2O + 4 ATP + 4 L-Glutamine <-> Adenosylcobyric acid + 4 ADP + 4 Phosphate + 4 L-Glutamate + 4 H+  (cytosol)
   Genes: fva:FV113G1_14450 or fva:FV113G1_23980

9. Cobyrinate:L-Glutamine Amido-Ligase (Adp-Forming), EC 6.3.5.11
   Cobyrinate + 2 H2O + 2 ATP + 2 L-Glutamine <-> Cob(II)yrinate diamide + 2 ADP + 2 Phosphate + 2 L-Glutamate + 2 H+  (cytosol)
   Genes: fva:FV113G1_14480

10. rxn06887, EC 6.3.5.9
   Hydrogenobyrinate + 2 H2O + 2 ATP + 2 L-Glutamine <-> Hydrogenobyrinate diamide + 2 ADP + 2 Phosphate + 2 L-Glutamate + 2 H+  (cytosol)
   Genes: fva:FV113G1_14480

11. Glutamate--Trna Ligase, EC 6.1.1.17, 6.1.1.24
   tRNA-Glu + ATP + L-Glutamate <-> L-Glutamyl-tRNA-Glu + PPi + AMP + H+  (cytosol)
   Genes: fva:FV113G1_29640

12. L-Glutamate-Semialdehyde: Nadp+ Oxidoreductase(L-Glutamyl-Trna(Glu)-Forming), EC 1.2.1.70
   NADPH + H+ + L-Glutamyl-tRNA-Glu <-> NADP + L-Glutamate1-semialdehyde + tRNA-Glu  (cytosol)
   Genes: fva:FV113G1_01310 or ful:C4N20_05695

13. (S)-4-Amino-5-oxopentanoate 4,5-aminomutase, EC 5.4.3.8
   L-Glutamate1-semialdehyde <-> 5-Aminolevulinate  (cytosol)
   Genes: dsx:GD604_01420 or fva:FV113G1_01270

14. 5-Aminolevulinate hydro-lyase(adding 5-aminolevulinate and, EC 4.2.1.24
   2 5-Aminolevulinate -> Porphobilinogen + 2 H2O + H+  (cytosol)
   Genes: fva:FV113G1_01280

15. (4-[2-carboxyethyl]-3-[carboxymethyl]pyrrol-2-yl)methyltransferase (hydrolysing), EC 2.5.1.61, 4.3.1.8
   H2O + 4 Porphobilinogen -> Hydroxymethylbilane + 4 NH3  (cytosol)
   Genes: fva:FV113G1_01300

16. Hydroxymethylbilane hydro-lyase(cyclizing), EC 4.2.1.75
   Hydroxymethylbilane <-> UroporphyrinogenIII + H2O  (cytosol)
   Genes: ful:C4N20_05705

17. Uroporphyrinogen Methyltransferase, EC 2.1.1.107
   2 S-Adenosyl-L-methionine + UroporphyrinogenIII <-> 2 S-Adenosyl-homocysteine + H+ + Precorrin 2  (cytosol)
   Genes: ful:C4N20_05705

18. S-Adenosyl-L-Methionine:Cobalt-Precorrin-5B (C1)-Methyltransferase, EC 2.1.1.195
   Cobalt-precorrin 5B + S-Adenosyl-L-methionine <-> Cobalt-precorrin 6 + S-Adenosyl-homocysteine + H+  (cytosol)
   Genes: fpa:FPR_29210 or fva:FV113G1_14500 or shi:Shel_21220 or pth:PTH_0951 or fpra:CG447_11805 or fpr:FP2_02770

19. S-Adenosyl-L-methionine:precorrin-4 C20-methyltransferase, EC 2.1.1.130
   Precorrin 2 + S-Adenosyl-L-methionine <-> Precorrin 3A + S-Adenosyl-homocysteine + H+  (cytosol)
   Genes: ful:C4N20_15060 or fva:FV113G1_14530

20. S-adenosyl-L-methionine:cobalt-factor-II C20-methyltransferase, EC 2.1.1.151
   Cobalt-precorrin 2 + S-Adenosyl-L-methionine <-> Cobalt-factor III + S-Adenosyl-homocysteine + H+  (cytosol)
   Genes: ful:C4N20_15060 or fva:FV113G1_14530

21. S-Adenosyl-L-methionine:precorrin-3B C17-methyltransferase, EC 2.1.1.131
   Precorrin 3B + S-Adenosyl-L-methionine <-> Precorrin 4 + S-Adenosyl-homocysteine + 2 H+  (cytosol)
   Genes: ful:C4N20_15045

22. precorrin-3B C17-methyltransferase, EC 2.1.1.131
   Cobalt-precorrin 3 + S-Adenosyl-L-methionine <-> Cobalt-precorrin 4 + S-Adenosyl-homocysteine + H+  (cytosol)
   Genes: ful:C4N20_15045

23. S-adenosyl-L-methionine:precorrin-4 C11 methyltransferase, EC 2.1.1.133
   S-Adenosyl-L-methionine + Precorrin 4 <-> Precorrin 5 + S-Adenosyl-homocysteine + H+  (cytosol)
   Genes: fva:FV113G1_14540 or mif:Metin_1179

24. Precorrin-4 C11-Methyltransferase, EC 2.1.1.133
   S-Adenosyl-L-methionine + Cobalt-precorrin 4 <-> S-Adenosyl-homocysteine + Cobalt-precorrin 5  (cytosol)
   Genes: fva:FV113G1_14540 or mif:Metin_1179

25. rxn07588, EC 2.1.1.-, 2.1.1.132
   S-Adenosyl-L-methionine + Cobalt-precorrin 6B <-> Cobalt-precorrin 7 + S-Adenosyl-homocysteine + H+  (cytosol)
   Genes: ful:C4N20_15065

26. S-Adenosyl-L-Methionine:Precorrin-7 C15-Methyltransferase (C-12-Decarboxylating), EC 2.1.1.196
   S-Adenosyl-L-methionine + Cobalt-precorrin 7 <-> CO2 + S-Adenosyl-homocysteine + Cobalt-precorrin 8  (cytosol)
   Genes: fva:FV113G1_14510

27. precorrin-8X methylmutase, EC 5.4.1.2, 5.4.99.60
   Cobalt-precorrin 8 <-> H+ + Cobyrinate  (cytosol)
   Genes: ful:C4N20_15080

28. Cobalt-Precorrin5A Hydrolase, EC 3.7.1.12
   Cobalt-precorrin 5 + H2O <-> H+ + Acetaldehyde + Cobalt-precorrin 5B  (cytosol)
   Genes: fva:FV113G1_14550

29. precorrin-6A reductase, EC 1.3.1.54
   NADPH + 2 H+ + Cobalt-precorrin 6 <-> Cobalt-precorrin 6B + NADP  (cytosol)
   Genes: ful:C4N20_15040

30. S-Adenosyl-L-methionine:uroporphyrin-III C-methyltransferase, EC 1.3.1.76
   NAD + Precorrin 2 <-> NADH + 2 H+ + Sirohydrochlorin  (cytosol)
   Genes: fva:FV113G1_01260

31. Anaerobic Cobalt Chelatase, EC 4.99.1.3
   Co2+ + Sirohydrochlorin <-> 2 H+ + Cobalt-precorrin 2  (cytosol)
   Genes: vbc:C5Q97_14600 or fva:FV113G1_21380 or kal:KALB_1452

32. Sirohydrochlorin Ferrochelatase, EC 4.99.1.4
   Fe2+ + Sirohydrochlorin <-> Siroheme + 2 H+  (cytosol)
   Genes: fva:FV113G1_01260

33. Hydrogenobyrinic-Acid-A,C-Diamide:Cobalt Cobalt-Ligase (Adp-Forming), EC 6.6.1.2
   H2O + ATP + Co2+ + Hydrogenobyrinate diamide <-> ADP + Phosphate + 5 H+ + Cob(II)yrinate diamide  (cytosol)
   Genes: fva:FV113G1_31840 or fva:FV113G1_31930

34. Adenosylcobinamide-Phosphate Synthase, EC 6.3.1.10
   (R)-1-Aminopropan-2-yl phosphate + ATP + Adenosylcobyric acid <-> Adenosyl cobinamide phosphate + ADP + Phosphate + H+  (cytosol)
   Genes: ful:C4N20_15095 or thv:ADU37_CDS17790

35. rxn04413, EC 2.7.1.156
   GTP + Adenosyl cobinamide <-> GDP + H+ + Adenosyl cobinamide phosphate  (cytosol)
   Genes: fva:FV113G1_09740

36. Adenosyl cobinamide phosphate guanyltransferase, EC 2.7.7.62
   GTP + Adenosyl cobinamide phosphate <-> Adenosylcobinamide-GDP + PPi  (cytosol)
   Genes: fva:FV113G1_09740

37. Adenosyl cobinamide kinase, EC 2.7.1.156
   Adenosyl cobinamide + ATP <-> Adenosyl cobinamide phosphate + ADP + H+  (cytosol)
   Genes: fva:FV113G1_09740

38. adenosylcobyric acid:(R)-1-aminopropan-2-ol ligase (ADP-forming), EC 6.3.1.10
   1-Aminopropan-2-ol + ATP + Adenosylcobyric acid <-> ADP + Phosphate + H+ + Adenosyl cobinamide  (cytosol)
   Genes: ful:C4N20_15095 or thv:ADU37_CDS17790

39. adenosylcobinamide amidohydrolase, EC 3.5.1.90
   1-Aminopropan-2-ol + Adenosylcobyric acid <-> H2O + Adenosyl cobinamide  (cytosol)
   Genes: fva:FV113G1_31850

40. Coproporphyrinogen-Iii:S-Adenosyl-L-Methionine Oxidoreductase(Decarboxylating), EC 1.3.98.3, 1.3.99.22
   CoproporphyrinogenIII + 2 S-Adenosyl-L-methionine <-> ProtoporphyrinogenIX + 2 5'-Deoxyadenosine + 2 CO2 + 2 L-Methionine  (cytosol)
   Genes: bhk:B4U37_15375 or leq:BCB68_02415 or mpz:Marpi_1579 or pbq:C3V37_07745 or ful:C4N20_08985 or fmo:C4N19_07985 or ctc:CTC_02538

41. Protoporphyrinogen-IX:oxygen oxidoreductase, EC 1.3.3.4
   3 O2 + 2 ProtoporphyrinogenIX <-> 6 H2O + 2 Protoporphyrin  (cytosol)

42. Magnesium-protoporphyrin IX chelatase, EC 6.6.1.1
   Mg + Protoporphyrin + H2O + ATP <-> Mg-protoporphyrin IX + ADP + Phosphate + 3 H+  (cytosol)
   Genes: fva:FV113G1_31820 or mka:MK0192 or fva:FV113G1_31810 or ppd:Ppro_2084

43. precorrin-6Y:NADP+ oxidoreductase, EC 1.3.1.54
   Precorrin 6B + NADP <-> Precorrin 6A + NADPH + H+  (cytosol)
   Genes: ful:C4N20_15040

44. L-threonine-O-3-phosphate carboxy-lyase, EC 4.1.1.81
   L-Threonine phosphate + H+ -> CO2 + (R)-1-Aminopropan-2-yl phosphate  (cytosol)
   Genes: fva:FV113G1_14470

45. Precorrin 8X 11,12-methylmutase, EC 5.4.1.2, 5.4.99.61
   Precorrin 8 + 3 H+ <-> Hydrogenobyrinate  (cytosol)
   Genes: ful:C4N20_15080

46. CobT, EC 2.4.2.21
   Nicotinate ribonucleotide + Dimethylbenzimidazole <-> H+ + Niacin + alpha-Ribazole 5'-phosphate  (cytosol)
   Genes: ful:C4N20_11000

47. alpha-ribazole 5-phosphate phosphatase, EC 3.1.3.73
   alpha-Ribazole 5'-phosphate + H2O -> alpha-Ribazole + Phosphate  (cytosol)
   Genes: lot:AXF11_05670 or fva:FV113G1_09760